Organism: Mus musculus
Category: Metabolic
Propagated by homology from PW038987

Reactions and transport
1. NADH + Dihydroxyacetone phosphate + Hydrogen Ion => NAD + Glycerol 3-phosphate; catalyst: Glycerol-3-phosphate dehydrogenase [NAD(+)], cytoplasmic (Gpd1)
2. Anteisoheneicosanoyl-CoA + Glycerol 3-phosphate => Coenzyme A + LPA(a-21:0/0:0); catalyst: Glycerol-3-phosphate acyltransferase 1, mitochondrial (Gpam)
3. Transport: LPA(a-21:0/0:0) [Mitochondrial Outer Membrane] => LPA(a-21:0/0:0) [Endoplasmic Reticulum Membrane]
4. Stearoyl-CoA + LPA(a-21:0/0:0) => Coenzyme A + PA(a-21:0/18:0); catalyst: 1-acyl-sn-glycerol-3-phosphate acyltransferase beta (Agpat2)
5. Water + PA(a-21:0/18:0) => DG(a-21:0/18:0/0:0) + Phosphate; catalyst: Phosphatidate phosphatase LPIN1 (Lpin1)
6. Anteisoheptadecanoyl-CoA + DG(a-21:0/18:0/0:0) => Coenzyme A + TG(a-21:0/18:0/a-17:0); catalyst: Diacylglycerol O-acyltransferase 1 (Dgat1)

Linked pathways
Glycolysis via Dihydroxyacetone phosphate

Proteins
Diacylglycerol O-acyltransferase 1 (Dgat1, Q9Z2A7); Glycerol-3-phosphate acyltransferase 1, mitochondrial (Gpam, Q61586); Phosphatidate phosphatase LPIN1 (Lpin1, Q91ZP3); 1-acyl-sn-glycerol-3-phosphate acyltransferase beta (Agpat2, Q8K3K7); Glycerol-3-phosphate dehydrogenase [NAD(+)], cytoplasmic (Gpd1, P13707)

Metabolites
Anteisoheneicosanoyl-CoA; Anteisoheptadecanoyl-CoA; Coenzyme A; DG(a-21:0/18:0/0:0); Dihydroxyacetone phosphate; Glycerol 3-phosphate; Hydrogen Ion; LPA(a-21:0/0:0); NAD; NADH; PA(a-21:0/18:0); Phosphate; Stearoyl-CoA; TG(a-21:0/18:0/a-17:0); Water

Summary
A triglyceride (TG, triacylglycerol, TAG, or triacylglyceride) is an ester derived from glycerol and three fatty acids. Triglycerides are the main constituents of body fat in humans and other animals, as well as vegetable fat. They are also present in the blood to enable the bidirectional transference of adipose fat and blood glucose from the liver, and are a major component of human skin oils (Wikipedia). De novo biosynthesis of triglycerides is also known as the phosphatidic acid pathway, and it is mainly associated with the liver and adipose tissue. All membrane-localized enzymes are coloured dark green in the image. First, dihydroxyacetone phosphate (or glycerone phosphate) from glycolysis is used by the cytosolic enzyme glycerol-3-phosphate dehydrogenase [NAD(+)] to synthesize sn-glycerol 3-phosphate. Second, the mitochondrial outer membrane enzyme glycerol-3-phosphate acyltransferase esterifies an acyl-group to the sn-1 position of sn-glycerol 3-phosphate to form 1-acyl-sn-glycerol 3-phosphate (lysophosphatidic acid or LPA). The next three steps are localized to the endoplasmic reticulum membrane. The enzyme 1-acyl-sn-glycerol-3-phosphate acyltransferase converts LPA into phosphatidic acid (1,2-diacyl-sn-glycerol 3-phosphate) by esterifying an acyl-group to the sn-2 position of the glycerol backbone. Next, magnesium-dependent phosphatidate phosphatase catalyzes the conversion of phosphatidic acid into diacylglycerol. Last, the enzyme diacylglycerol O-acyltransferase synthesizes triacylglycerol from diacylglycerol and a fatty acyl-CoA.

References
PMID 8944226

Pathway: De Novo Triacylglycerol Biosynthesis TG(a-21:0/18:0/a-17:0) (SMP0103181, PW104221)